A KEGG organism pathway
Organism: Thalassospira sp. B30-1 (Prokaryotes > Bacteria > Alphaproteobacteria > Thalassospira)
Projected from a reference pathway through KEGG orthologs, so not all of it need apply to this organism.
Only part of this genome's gene assignments is listed here.

Reaction sequence 1 (genes listed for only part of it)
1. L-Tyrosine <=> 3-(4-Hydroxyphenyl)pyruvate. L-Tyrosine + 2-Oxoglutarate <=> 3-(4-Hydroxyphenyl)pyruvate + L-Glutamate (R00734, EC 2.6.1.1). Catalysed by aspartate aminotransferase: IT971_17470.
2. 3-(4-Hydroxyphenyl)pyruvate => Homogentisate. 3-(4-Hydroxyphenyl)pyruvate + Oxygen <=> Homogentisate + CO2 (R02521, EC 1.13.11.27). Catalysed by 4-hydroxyphenylpyruvate dioxygenase: hppD (IT971_02155).
3. Homogentisate => 4-Maleylacetoacetate. Homogentisate + Oxygen <=> 4-Maleylacetoacetate (R02519, EC 1.13.11.5). Catalysed by homogentisate 1,2-dioxygenase: IT971_18180.
4. 4-Maleylacetoacetate <=> 4-Fumarylacetoacetate (R03181, EC 5.2.1.2). Catalysed by maleylacetoacetate isomerase: maiA (IT971_02200).
5. 4-Fumarylacetoacetate => Acetoacetate + Fumarate. Reaction R01364.

Further reactions
- 5-Carboxymethyl-2-hydroxymuconate <=> 5-Carboxy-2-oxohept-3-enedioate (R04379, EC 5.3.3.10). Catalysed by 5-carboxymethyl-2-hydroxymuconate isomerase: IT971_00290.
- 3,4-Dihydroxyphenylethyleneglycol <=> 3,4-Dihydroxymandelaldehyde. 3,4-Dihydroxyphenylethyleneglycol + NAD+ <=> 3,4-Dihydroxymandelaldehyde + NADH + H+ (R04880, EC 1.1.1.1). Catalysed by S-(hydroxymethyl)glutathione dehydrogenase / alcohol dehydrogenase: IT971_19400; alcohol dehydrogenase, propanol-preferring: adhP (IT971_12585).

The pathway described above: Tyrosine metabolism - Thalassospira sp. B30-1
KEGG pathway thad00350
Class: Metabolism > Amino acid metabolism
